A KEGG organism pathway
Organism: Pseudosulfitobacter pseudonitzschiae (Prokaryotes > Bacteria > Alphaproteobacteria > Pseudosulfitobacter)
The steps and any description are KEGG's general ones. This genome's genes are matched to them by orthology.

## Reaction sequence 1
(1) D-Fructose 6-phosphate => D-Glucosamine 6-phosphate. L-Glutamine + D-Fructose 6-phosphate <=> L-Glutamate + D-Glucosamine 6-phosphate (R00768, EC 2.6.1.16). Catalysed by glutamine---fructose-6-phosphate transaminase (isomerizing): nodM (SULPSESMR1_01887).
(2) D-Glucosamine 6-phosphate => alpha-D-Glucosamine 1-phosphate. alpha-D-Glucosamine 1-phosphate <=> D-Glucosamine 6-phosphate (R02060, EC 5.4.2.10). Catalysed by phosphoglucosamine mutase: glmM (SULPSESMR1_00861).
(3) alpha-D-Glucosamine 1-phosphate => N-Acetyl-alpha-D-glucosamine 1-phosphate. Acetyl-CoA + alpha-D-Glucosamine 1-phosphate <=> CoA + N-Acetyl-alpha-D-glucosamine 1-phosphate (R05332, EC 2.3.1.157). Catalysed by bifunctional UDP-N-acetylglucosamine pyrophosphorylase / glucosamine-1-phosphate N-acetyltransferase: glmU (SULPSESMR1_01886).
(4) N-Acetyl-alpha-D-glucosamine 1-phosphate => UDP-N-acetyl-alpha-D-glucosamine. UTP + N-Acetyl-alpha-D-glucosamine 1-phosphate <=> Diphosphate + UDP-N-acetyl-alpha-D-glucosamine (R00416, EC 2.7.7.23). Catalysed by bifunctional UDP-N-acetylglucosamine pyrophosphorylase / glucosamine-1-phosphate N-acetyltransferase: glmU.
(5) UDP-N-acetyl-alpha-D-glucosamine => UDP-N-acetyl-3-(1-carboxyvinyl)-D-glucosamine. Phosphoenolpyruvate + UDP-N-acetyl-alpha-D-glucosamine <=> UDP-N-acetyl-3-(1-carboxyvinyl)-D-glucosamine + Orthophosphate (R00660, EC 2.5.1.7). Catalysed by UDP-N-acetylglucosamine 1-carboxyvinyltransferase: murA (SULPSESMR1_00222).
(6) UDP-N-acetyl-3-(1-carboxyvinyl)-D-glucosamine => UDP-N-acetylmuramate. UDP-N-acetylmuramate + NAD+ <=> UDP-N-acetyl-3-(1-carboxyvinyl)-D-glucosamine + NADH + H+ (R03191, EC 1.3.1.98). Catalysed by UDP-N-acetylmuramate dehydrogenase: murB (SULPSESMR1_01937). Alternatively: UDP-N-acetylmuramate + NADP+ <=> UDP-N-acetyl-3-(1-carboxyvinyl)-D-glucosamine + NADPH + H+ (R03192, EC 1.3.1.98). Catalysed by UDP-N-acetylmuramate dehydrogenase: murB.

## Reaction sequence 2
(1) alpha-D-Glucose => alpha-D-Glucose 6-phosphate. ATP + alpha-D-Glucose <=> ADP + alpha-D-Glucose 6-phosphate (R01786, EC 2.7.1.2). Catalysed by glucokinase: glk (SULPSESMR1_00267).
(2) alpha-D-Glucose 6-phosphate => D-Glucose 1-phosphate. D-Glucose 1-phosphate <=> alpha-D-Glucose 6-phosphate (R00959, EC 5.4.2.2). Catalysed by phosphoglucomutase: pgm (SULPSESMR1_01532).
(3) D-Glucose 1-phosphate => UDP-glucose. UTP + D-Glucose 1-phosphate <=> Diphosphate + UDP-glucose (R00289, EC 2.7.7.9). Catalysed by UTP--glucose-1-phosphate uridylyltransferase: gtaB (SULPSESMR1_03095).

## Reaction sequence 3
(1) D-Fructose 6-phosphate <=> D-Mannose 6-phosphate. D-Mannose 6-phosphate <=> D-Fructose 6-phosphate (R00772, EC 5.3.1.8). Catalysed by mannose-1-phosphate guanylyltransferase / mannose-6-phosphate isomerase: algA (SULPSESMR1_04950).
(2) D-Mannose 6-phosphate <=> D-Mannose 1-phosphate (R01818, EC 5.4.2.8). Catalysed by phosphomannomutase: glmM (SULPSESMR1_04921).
(3) D-Mannose 1-phosphate => GDP-mannose. GTP + D-Mannose 1-phosphate <=> Diphosphate + GDP-mannose (R00885, EC 2.7.7.13). Catalysed by mannose-1-phosphate guanylyltransferase / mannose-6-phosphate isomerase: algA.

## Reaction sequence 4
(1) GDP-mannose => GDP-4-dehydro-6-deoxy-D-mannose. GDP-mannose <=> GDP-4-dehydro-6-deoxy-D-mannose + H2O (R00888, EC 4.2.1.47). Catalysed by GDPmannose 4,6-dehydratase: gmd (SULPSESMR1_04948).
(2) GDP-4-dehydro-6-deoxy-D-mannose => GDP-L-fucose. GDP-L-fucose + NADP+ <=> GDP-4-dehydro-6-deoxy-D-mannose + NADPH + H+ (R05692, EC 1.1.1.271). Catalysed by GDP-L-fucose synthase: fcl (SULPSESMR1_04949).

## Reaction sequence 5
(1) UDP-glucose => UDP-glucuronate. UDP-glucose + H2O + 2 NAD+ <=> UDP-glucuronate + 2 NADH + 2 H+ (R00286, EC 1.1.1.22). Catalysed by UDPglucose 6-dehydrogenase: rkpK (SULPSESMR1_03280).
(2) UDP-glucuronate <=> UDP-D-galacturonate (R01385, EC 5.1.3.6). Catalysed by UDP-glucuronate 4-epimerase: galE1 (SULPSESMR1_00259).

## Reaction sequence 6 (genes listed for only part of it)
(1) D-Ribulose 5-phosphate => D-Arabinose 5-phosphate. D-Arabinose 5-phosphate <=> D-Ribulose 5-phosphate (R01530, EC 5.3.1.13). Catalysed by arabinose-5-phosphate isomerase: kdsD (SULPSESMR1_03084).
(2) D-Arabinose 5-phosphate => 3-Deoxy-D-manno-octulosonate 8-phosphate. 3-Deoxy-D-manno-octulosonate 8-phosphate + Orthophosphate <=> Phosphoenolpyruvate + D-Arabinose 5-phosphate + H2O (R03254, EC 2.5.1.55). Catalysed by 2-dehydro-3-deoxyphosphooctonate aldolase (KDO 8-P synthase): kdsA (SULPSESMR1_00434).
(3) 3-Deoxy-D-manno-octulosonate 8-phosphate => 3-Deoxy-D-manno-octulosonate. Reaction R03350. No gene is listed for this step.
(4) 3-Deoxy-D-manno-octulosonate => CMP-3-deoxy-D-manno-octulosonate. CTP + 3-Deoxy-D-manno-octulosonate <=> Diphosphate + CMP-3-deoxy-D-manno-octulosonate (R03351, EC 2.7.7.38). Catalysed by 3-deoxy-manno-octulosonate cytidylyltransferase (CMP-KDO synthetase): kdsB (SULPSESMR1_03097).

## Reaction sequence 7 (genes listed for only part of it)
(1) D-Glucose 1-phosphate => dTDP-glucose. dTTP + D-Glucose 1-phosphate <=> Diphosphate + dTDP-glucose (R02328, EC 2.7.7.24). Catalysed by glucose-1-phosphate thymidylyltransferase: rfbA (SULPSESMR1_03823).
(2) dTDP-glucose => dTDP-4-oxo-6-deoxy-D-glucose. dTDP-glucose <=> dTDP-4-oxo-6-deoxy-D-glucose + H2O (R06513, EC 4.2.1.46). Catalysed by dTDP-glucose 4,6-dehydratase: rffG (SULPSESMR1_03822).
(3) dTDP-4-oxo-6-deoxy-D-glucose <=> dTDP-4-dehydro-beta-L-rhamnose (R06514, EC 5.1.3.13). Catalysed by dTDP-4-dehydrorhamnose 3,5-epimerase: rfbC (SULPSESMR1_03821).
(4) dTDP-4-dehydro-beta-L-rhamnose => dTDP-L-rhamnose. Reaction R02777. No gene is listed for this step.

## Reaction sequence 8 (genes listed for only part of it)
(1) 1,6-Anhydro-N-acetyl-beta-muramate => N-Acetylmuramic acid 6-phosphate. ATP + 1,6-Anhydro-N-acetyl-beta-muramate + H2O <=> ADP + N-Acetylmuramic acid 6-phosphate (R12755, EC 2.7.1.170). Catalysed by anhydro-N-acetylmuramic acid kinase: anmK (SULPSESMR1_01294).
(2) N-Acetylmuramic acid 6-phosphate => N-Acetylmuramate. Reaction R11785. No gene is listed for this step.
(3) N-Acetylmuramate => N-Acetylmuramic acid alpha-1-phosphate. N-Acetylmuramate + ATP <=> N-Acetylmuramic acid alpha-1-phosphate + ADP (R11024, EC 2.7.1.221). Catalysed by N-acetylmuramate 1-kinase: SULPSESMR1_03210.
(4) N-Acetylmuramic acid alpha-1-phosphate => UDP-N-acetylmuramate. N-Acetylmuramic acid alpha-1-phosphate + UTP <=> UDP-N-acetylmuramate + Diphosphate (R11025, EC 2.7.7.99). Catalysed by N-acetyl-alpha-D-muramate 1-phosphate uridylyltransferase: hddC (SULPSESMR1_03209).

## Reaction sequence 9 (genes listed for only part of it)
(1) UDP-N-acetyl-alpha-D-glucosamine => UDP-N-acetyl-2-amino-2-deoxy-D-glucuronate. UDP-N-acetyl-alpha-D-glucosamine + 2 NAD+ + H2O <=> UDP-N-acetyl-2-amino-2-deoxy-D-glucuronate + 2 NADH + 2 H+ (R00421, EC 1.1.1.136). Catalysed by UDP-N-acetyl-D-glucosamine/UDP-N-acetyl-D-galactosamine dehydrogenase: wbpA (SULPSESMR1_00243).
(2) UDP-N-acetyl-2-amino-2-deoxy-D-glucuronate <=> UDP-N-acetyl-D-galactosaminuronic acid. Reaction R08706. No gene is listed for this step.
(3) From the substrate of step 1: UDP-N-acetyl-alpha-D-glucosamine <=> UDP-N-acetyl-D-galactosamine. Reaction R00418. No gene is listed for this step.
(4) UDP-N-acetyl-D-galactosamine => UDP-N-acetyl-D-galactosaminuronic acid. UDP-N-acetyl-D-galactosamine + 2 NAD+ + H2O <=> UDP-N-acetyl-D-galactosaminuronic acid + 2 NADH + 2 H+ (R06894, EC 1.1.1.-). Catalysed by UDP-N-acetyl-D-glucosamine/UDP-N-acetyl-D-galactosamine dehydrogenase: wbpA.

## Further reactions
UDP-N-acetyl-alpha-D-glucosamine => UDP-2-acetamido-2,6-dideoxy-beta-L-arabino-hexos-4-ulose. UDP-N-acetyl-alpha-D-glucosamine <=> UDP-2-acetamido-2,6-dideoxy-beta-L-arabino-hexos-4-ulose + H2O (R09697, EC 4.2.1.115). Catalysed by UDP-N-acetylglucosamine 4,6-dehydratase: pseB (SULPSESMR1_04926).
UDP-glucose <=> UDP-alpha-D-galactose (R00291, EC 5.1.3.2). Catalysed by UDP-glucose 4-epimerase: galE (SULPSESMR1_01392), galE (SULPSESMR1_03094).
alpha-D-Glucose 6-phosphate <=> D-Fructose 6-phosphate (R13199, EC 5.3.1.9). Catalysed by glucose-6-phosphate isomerase: pgi (SULPSESMR1_01592).
N-Acetyl-D-glucosamine => N-Acetyl-alpha-D-glucosamine 1-phosphate. N-Acetyl-D-glucosamine + ATP <=> N-Acetyl-alpha-D-glucosamine 1-phosphate + ADP (R08968, EC 2.7.1.162, 2.7.1.-). Catalysed by N-acetylmuramate 1-kinase: SULPSESMR1_03210.
D-Fructose => D-Fructose 6-phosphate. ATP + D-Fructose <=> ADP + D-Fructose 6-phosphate (R00760, EC 2.7.1.4). Catalysed by fructokinase: kdgK (SULPSESMR1_00288).

Name of this pathway: Biosynthesis of nucleotide sugars - Pseudosulfitobacter pseudonitzschiae
KEGG pathway spse01250
Class: Pathway map

## Modules complete in this genome
UDP-Glc biosynthesis, Glc => UDP-Glc (M00549)
UDP-GlcNAc biosynthesis, prokaryotes, Fru-6P => UDP-GlcNAc (M00909)
UDP-MurNAc biosynthesis, Fru-6P => UDP-MurNAc (M00995)
GDP-L-Fuc biosynthesis, GDP-Man => GDP-L-Fuc (M01016)
UDP-GlcA/GalA biosynthesis, UDP-Glc => UDP-GlcA => UDP-GalA (M00999)
GDP-Man biosynthesis, Fru-6P => GDP-Man (M01000)
